Cardiolipin Biosynthesis CL(18:1(9Z)/18:1(9Z)/18:1(9Z)/18:1(9Z)) (SMP0081517, PW082533)

Organism: Arabidopsis thaliana
Category: Metabolic

Reactions:
1. NADH + Dihydroxyacetone phosphate + Hydrogen Ion => NAD + Glycerol 3-phosphate; enzyme: Glycerol-3-phosphate dehydrogenase [NAD(+)], chloroplastic (DHAPRD)
2. Oleoyl-CoA + Glycerol 3-phosphate => Coenzyme A + LPA(18:1(9Z)/0:0); enzyme: glycerol-3-phosphate acyltransferase 1 (GPAT1)
3. LPA(18:1(9Z)/0:0) + Oleoyl-CoA => Coenzyme A + PA(18:1(9Z)/18:1(9Z)); enzyme: 1-acyl-sn-glycerol-3-phosphate acyltransferase 3 (LPAT3)
4. Transport: PA(18:1(9Z)/18:1(9Z)) [Mitochondrial Outer Membrane] => PA(18:1(9Z)/18:1(9Z)) [Mitochondrial Inner Membrane]
5. Cytidine triphosphate + PA(18:1(9Z)/18:1(9Z)) => CDP-DG(18:1(9Z)/18:1(9Z)) + Pyrophosphate; enzyme: Phosphatidate cytidylyltransferase 1 (CDS1); EC 2.7.7.41
6. CDP-DG(18:1(9Z)/18:1(9Z)) + Glycerol 3-phosphate => Cytidine monophosphate + PGP(18:1(9Z)/18:1(9Z)); enzyme: CDP-diacylglycerol--glycerol-3-phosphate 3-phosphatidyltransferase 1, chloroplastic (PGP1); EC 2.7.8.5
7. Water + PGP(18:1(9Z)/18:1(9Z)) => PG(18:1(9Z)/18:1(9Z)) + Phosphate; enzyme: Putative dual specificity protein phosphatase DSP8 (AT2G35680)
8. CDP-DG(18:1(9Z)/18:1(9Z)) + PG(18:1(9Z)/18:1(9Z)) => Cytidine monophosphate + CL(18:1(9Z)/18:1(9Z)/18:1(9Z)/18:1(9Z)); enzyme: Cardiolipin synthase (CMP-forming), mitochondrial (CLS)

Linked pathways:
Glycolysis via Dihydroxyacetone phosphate

Proteins:
Cardiolipin synthase (CMP-forming), mitochondrial (CLS, Q93YW7); Phosphatidate cytidylyltransferase 1 (CDS1, O04928); 1-acyl-sn-glycerol-3-phosphate acyltransferase 3 (LPAT3, Q9SYC8); Putative dual specificity protein phosphatase DSP8 (AT2G35680, Q9ZQP1); glycerol-3-phosphate acyltransferase 1 (GPAT1, Q9SHJ5); CDP-diacylglycerol--glycerol-3-phosphate 3-phosphatidyltransferase 1, chloroplastic (PGP1, O80952); Glycerol-3-phosphate dehydrogenase [NAD(+)] 1, chloroplastic (DHAPRD, Q9SCX9)

Metabolites:
CDP-DG(18:1(9Z)/18:1(9Z)); CL(18:1(9Z)/18:1(9Z)/18:1(9Z)/18:1(9Z)); Coenzyme A; Cytidine monophosphate; Cytidine triphosphate; Dihydroxyacetone phosphate; Glycerol 3-phosphate; Hydrogen Ion; LPA(18:1(9Z)/0:0); NAD; NADH; Oleoyl-CoA; PA(18:1(9Z)/18:1(9Z)); PG(18:1(9Z)/18:1(9Z)); PGP(18:1(9Z)/18:1(9Z)); Phosphate; Pyrophosphate; Water

Summary:
Cardiolipin (CL) is an important component of the inner mitochondrial membrane, and it is essential for the optimal function of numerous enzymes that are involved in mitochondrial energy metabolism (Wikipedia). Cardiolipin biosynthesis occurs mainly in the mitochondria. All membrane-localized enzymes are coloured dark green in the image. First, dihydroxyacetone phosphate (or glycerone phosphate) from glycolysis is used by the chloroplastic enzyme glycerol-3-phosphate dehydrogenase [NAD(+)] to synthesize sn-glycerol 3-phosphate. Second, the mitochondrial enzyme glycerol-3-phosphate acyltransferase esterifies an acyl-group to the sn-1 position of sn-glycerol 3-phosphate to form 1-acyl-sn-glycerol 3-phosphate (lysophosphatidic acid or LPA). Third, the enzyme 1-acyl-sn-glycerol-3-phosphate acyltransferase converts LPA into phosphatidic acid (PA or 1,2-diacyl-sn-glycerol 3-phosphate) by esterifying an acyl-group to the sn-2 position of the glycerol backbone. PA is then transferred to the inner mitochondrial membrane to continue cardiolipin synthesis. Fourth, magnesium-dependent phosphatidate cytidylyltransferase catalyzes the conversion of PA into CDP-diacylglycerol. Fifth, CDP-diacylglycerol--glycerol-3-phosphate 3-phosphatidyltransferase synthesizes phosphatidylglycerophosphate (PGP). Sixth, phosphatidylglycerophosphatase and protein-tyrosine phosphatase dephosphorylates PGP to form phosphatidylglycerol (PG). Last, cardiolipin synthase catalyzes the synthesis of cardiolipin by transferring a phosphatidyl group from a second CDP-diacylglycerol to PG. It requires a divalent metal cation cofactor.